AGORA2 Streptococcus mutans NMT4863: Vitamin B6 metabolism
Organism: Streptococcus mutans NMT4863
7 reactions and 9 genes.

1. Erythronate 4-phosphate (4per) dehydrogenase, EC 1.1.1.290
   4-Phospho-D-erythronate + NAD+ <=> H+ + NADH + 2-Oxo-3-hydroxy-4-phosphobutanoate  (cytosol)
   Genes: 857137.3.370_4.peg

2. O-Phospho-4-hydroxy-L-threonine:2-oxoglutarate aminotransferase, EC 2.6.1.52
   L-glutamate + 2-Oxo-3-hydroxy-4-phosphobutanoate <=> 2-Oxoglutarate + O-Phospho-4-hydroxy-L-threonine  (cytosol)
   Genes: 857137.3.373.peg

3. 4-Hydroxy-L-threonine synthase, EC 4.2.3.1
   H2O + O-Phospho-4-hydroxy-L-threonine => 4-Hydroxy-L-threonine + phosphate  (cytosol)
   Genes: thrC or SMU57_RS01685

4. Pyridoxine biosynthesis glutamine amidotransferase, EC 2.4.2.-
   Glyceraldehyde 3-phosphate + L-glutamine + D-ribulose 5-phosphate(2-) => L-glutamate + 3 H2O + H+ + phosphate + Pyridoxal 5-phosphate  (cytosol)

5. Pyridoxamine Kinase, EC 2.7.1.35
   ATP + Pyridoxamine => ADP + H+ + Pyridoxamine 5-phosphate  (cytosol)
   Genes: SMU57_RS05905 or (WP_002281999.1 or SMU57_RS05860)

6. Pyridoxal Kinase, EC 2.7.1.35
   ATP + Pyridoxal => ADP + H+ + Pyridoxal 5-phosphate  (cytosol)
   Genes: 857137.3.1548_12.peg or 857137.3.669_11.peg

7. Pyridoxine Kinase, EC 2.7.1.35
   ATP + Pyridoxine => ADP + H+ + Pyridoxine 5-phosphate  (cytosol)
   Genes: SMU57_RS05905 or (WP_002281999.1 or SMU57_RS05860)